One subsystem of Path2Models BMID000000141243, a genome-scale metabolic model of Pseudomonas aeruginosa (strain LESB58): 31 reactions and 46 genes.
The model assigns no subsystems; reactions are grouped by the KEGG pathway of their KEGG reaction, so a group may be only a fragment of its pathway. Arrows are two-way because the pipeline did not curate directions.

1. Gentisate:oxygen 1,2-oxidoreductase (decyclizing), EC 1.13.11.4
   H(+) + 3-maleylpyruvate <=> dioxygen + 2,5-dihydroxybenzoate  (intracellular)
   Genes: PLES_28261 or MetaCyc_GHJW_2869_MONOMER
   KEGG R02656

2. 4-Hydroxyphenylpyruvate:oxygen oxidoreductase (hydroxylating,decarboxylating), EC 1.13.11.27
   CO(2) + homogentisate <=> 3-(4-hydroxyphenyl)pyruvate + dioxygen  (intracellular)
   Genes: PLES_02391 or PLES_44511 or MetaCyc_GHJW_239_MONOMER or MetaCyc_GHJW_4509_MONOMER
   KEGG R02521

3. L-tyrosine:2-oxoglutarate aminotransferase, EC 2.6.1.1, 2.6.1.5, 2.6.1.57, 2.6.1.9
   2-oxoglutarate + L-tyrosine zwitterion <=> 3-(4-hydroxyphenyl)pyruvate + L-glutamate  (intracellular)
   Genes: PLES_19031 or PLES_27631 or PLES_48261 or PLES_19201 or PLES_44461
   KEGG R00734

4. L-Tyrosine:oxygen oxidoreductase (deaminating), EC 1.4.3.2
   H(+) + H2O + dioxygen + L-tyrosine zwitterion <=> H(+) + NH4(+) + 3-(4-hydroxyphenyl)pyruvate + hydrogen peroxide  (intracellular)
   Genes: PLES_19031 or PLES_19201 or PLES_27631 or PLES_44461 or PLES_48261
   KEGG R00729

5. L-tyrosine:pyruvate aminotransferase, EC 2.6.1.58
   pyruvate + L-tyrosine zwitterion <=> 3-(4-hydroxyphenyl)pyruvate + L-alanine zwitterion  (intracellular)
   Genes: PLES_19031 or PLES_19201 or PLES_27631 or PLES_44461 or PLES_48261
   KEGG R09254

6. L-Normetanephrine:oxygen oxidoreductase (deaminating) (copper-containing), EC 1.4.3.4
   H2O + dioxygen + L-Normetanephrine <=> NH4(+) + 3-methoxy-4-hydroxyphenylglycolaldehyde + hydrogen peroxide  (intracellular)
   Genes: PLES_04191 or MetaCyc_GHJW_420_MONOMER
   KEGG R04893

7. L-Metanephrine:oxygen oxidoreductase (deaminating) (flavin-containing), EC 1.4.3.4
   H(+) + H2O + dioxygen + Metanephrine <=> H(+) + 3-methoxy-4-hydroxyphenylglycolaldehyde + hydrogen peroxide + methylammonium  (intracellular)
   Genes: PLES_04191 or MetaCyc_GHJW_420_MONOMER
   KEGG R04894

8. 4-[(1R)-1-Hydroxy-2-(methylamino)ethyl]-1,2-benzenediol:oxygen oxidoreductase(deaminating)(flavin-containing), EC 1.4.3.4
   H2O + R-adrenaline + dioxygen <=> 3,4-dihydroxymandelaldehyde + hydrogen peroxide + methylammonium  (intracellular)
   Genes: PLES_04191 or MetaCyc_GHJW_420_MONOMER
   KEGG R02919

9. 4-[(1R)-2-Amino-1-hydroxyethyl]-1,2-benzenediol:oxygen oxidoreductase(deaminating)(flavin-containing), EC 1.4.3.4
   H(+) + H2O + dioxygen + noradrenaline <=> H(+) + NH4(+) + 3,4-dihydroxymandelaldehyde + hydrogen peroxide  (intracellular)
   Genes: PLES_04191 or MetaCyc_GHJW_420_MONOMER
   KEGG R02532

10. 3,4-dihydroxyphenylethyleneglycol:NAD+ oxidoreductase, EC 1.1.1.1
   3,4-dihydroxyphenylethyleneglycol + NAD(+) <=> H(+) + NADH(2-) + 3,4-dihydroxymandelaldehyde  (intracellular)
   Genes: PLES_14061 or PLES_30921 or PLES_58221 or MetaCyc_GHJW_891_MONOMER or MetaCyc_GHJW_3072_MONOMER or MetaCyc_GHJW_3180_MONOMER or MetaCyc_GHJW_3211_MONOMER or MetaCyc_GHJW_3251_MONOMER or MetaCyc_GHJW_5918_MONOMER
   KEGG R04880

11. 4-hydroxyphenylacetate,NADH:oxygen oxidoreductase (3-hydroxylating), EC 1.14.14.9
   H2O + (3,4-dihydroxyphenyl)acetate + NAD(+) <=> H(+) + NADH(2-) + dioxygen + 4-hydroxyphenylacetate  (intracellular)
   Genes: PLES_08841 or PLES_08851
   KEGG R02698

12. 3-Hydroxyphenylacetate,NADH:oxygen oxidoreductase (3-hydroxylating), EC 1.14.14.9
   H2O + (3,4-dihydroxyphenyl)acetate + NAD(+) <=> H(+) + NADH(2-) + 3-hydroxyphenylacetate + dioxygen  (intracellular)
   Genes: PLES_08841 or PLES_08851
   KEGG R03299

13. 5-carboxymethyl-2-hydroxymuconic-semialdehyde:NAD+ oxidoreductase, EC 1.1.1.312, 1.2.1.45, 1.2.1.60
   2 H(+) + NADH(2-) + (3E)-5-oxopent-3-ene-1,2,5-tricarboxylate <=> 5-Carboxymethyl-2-hydroxymuconic semialdehyde + H2O + NAD(+)  (intracellular)
   Genes: PLES_08481 or MetaCyc_GHJW_863_MONOMER
   KEGG R04418

14. 3,4-Dihydroxyphenylacetate:oxygen 2,3-oxidoreductase (decyclizing), EC 1.13.11.15
   H(+) + 5-Carboxymethyl-2-hydroxymuconic semialdehyde <=> dioxygen + (3,4-dihydroxyphenyl)acetate  (intracellular)
   Genes: PLES_08471 or MetaCyc_GHJW_862_MONOMER
   KEGG R03303

15. 4-(2-Aminoethyl)-1,2-benzenediol:oxygen oxidoreductase(deaminating)(flavin-containing), EC 1.4.3.21, 1.4.3.4, 1.4.3.6, 1.4.9.2
   H2O + dopamine + dioxygen <=> 3,4-dihydroxyphenylacetaldehyde + NH4(+) + hydrogen peroxide  (intracellular)
   Genes: PLES_04191 or MetaCyc_GHJW_420_MONOMER
   KEGG R04300

16. 3-Methoxytyramine:oxygen oxidoreductase (deaminating) (copper-containing), EC 1.4.3.4
   H2O + 3-methoxytyramine + dioxygen <=> NH4(+) + hydrogen peroxide + (4-hydroxy-3-methoxyphenyl)acetaldehyde  (intracellular)
   Genes: PLES_04191
   KEGG R04890

17. Tyramine:oxygen oxidoreductase(deaminating)(flavin-containing), EC 1.4.3.21, 1.4.3.22, 1.4.3.4, 1.4.3.6, 1.4.9.2
   H2O + dioxygen + tyramine <=> NH4(+) + hydrogen peroxide + (4-hydroxyphenyl)acetaldehyde  (intracellular)
   Genes: PLES_04191
   KEGG R02382

18. 4-Hydroxyphenylethanol:NAD+ oxidoreductase, EC 1.1.1.1, 1.1.1.90
   H(+) + NADH(2-) + (4-hydroxyphenyl)acetaldehyde <=> 2-(4-hydroxyphenyl)ethanol + NAD(+)  (intracellular)
   Genes: MetaCyc_GHJW_891_MONOMER or MetaCyc_GHJW_3072_MONOMER or MetaCyc_GHJW_3180_MONOMER or MetaCyc_GHJW_3211_MONOMER or MetaCyc_GHJW_3251_MONOMER or MetaCyc_GHJW_5918_MONOMER
   KEGG R04304

19. Succinate-semialdehyde:NAD+ oxidoreductase, EC 1.2.1.16, 1.2.1.24
   2 H(+) + NADH(2-) + succinate(2-) <=> 4-oxobutanoate + H2O + NAD(+)  (intracellular)
   KEGG R00713

20. 4-hydroxy-2-oxo-heptandioate succinate semialdehyde-lyase (pyruvate-forming), EC 4.1.2.-, 4.1.2.n4
   4-oxobutanoate + pyruvate <=> 4-hydroxy-2-ketopimelate  (intracellular)
   Genes: PLES_08431 or MetaCyc_GHJW_858_MONOMER
   KEGG R01645, R01647

21. R04895, EC 4.2.1.-
   2-oxohept-3-enedioate + H2O <=> 4-hydroxy-2-ketopimelate  (intracellular)
   Genes: PLES_08441 or MetaCyc_GHJW_859_MONOMER
   KEGG R04895, R06897

22. R04131, EC 4.2.1.-
   H2O + 2-Oxohept-3-enedioate <=> 4-hydroxy-2-ketopimelate  (intracellular)
   Genes: PLES_08441
   KEGG R04131, R04132

23. Succinate-semialdehyde:NADP+ oxidoreductase, EC 1.2.1.16, 1.2.1.79
   2 H(+) + succinate(2-) + NADPH <=> 4-oxobutanoate + H2O + NADP(+)  (intracellular)
   Genes: MetaCyc_GHJW_262_MONOMER
   KEGG R00714

24. 5-carboxymethyl-2-hydroxymuconic-semialdehyde:NADP+ oxidoreductase, EC 1.1.1.312, 1.2.1.45
   H(+) + H(+) + (3E)-5-oxopent-3-ene-1,2,5-tricarboxylate + NADPH <=> 5-Carboxymethyl-2-hydroxymuconic semialdehyde + H2O + NADP(+)  (intracellular)
   Genes: PLES_08481
   KEGG R04419

25. Homogentisate:oxygen 1,2-oxidoreductase (decyclizing), EC 1.13.11.5
   H(+) + 4-maleylacetoacetate <=> homogentisate + dioxygen  (intracellular)
   Genes: PLES_33141 or MetaCyc_GHJW_3357_MONOMER
   KEGG R02519

26. 4-Maleylacetoacetate cis-trans-isomerase, EC 5.2.1.2
   4-maleylacetoacetate <=> 4-fumarylacetoacetate(2-)  (intracellular)
   Genes: PLES_28231 or PLES_33161 or MetaCyc_GHJW_3359_MONOMER
   KEGG R03181

27. 4-fumarylacetoacetate fumarylhydrolase, EC 3.7.1.2
   H2O + 4-fumarylacetoacetate(2-) <=> H(+) + acetoacetate + fumarate(2-)  (intracellular)
   Genes: PLES_33151 or MetaCyc_GHJW_315_MONOMER or MetaCyc_GHJW_3358_MONOMER
   KEGG R01364

28. 3-fumarylpyruvate fumarylhydrolase, EC 3.7.1.-, 3.7.1.20, 3.7.1.5
   H2O + 3-fumarylpyruvate <=> H(+) + pyruvate + fumarate(2-)  (intracellular)
   Genes: PLES_28251
   KEGG R01085

29. 5-Carboxymethyl-2-hydroxymuconate delta2,delta4-2-oxo,delta3-isomerase, EC 5.3.3.10
   (3E)-5-oxopent-3-ene-1,2,5-tricarboxylate <=> 5-Carboxy-2-oxohept-3-enedioate  (intracellular)
   Genes: PLES_08461 or PLES_33571
   KEGG R04379

30. 5-oxopent-3-ene-1,2,5-tricarboxylate carboxy-lyase, EC 4.1.1.68
   H(+) + 5-Carboxy-2-oxohept-3-enedioate <=> CO(2) + 2-oxohept-3-enedioate  (intracellular)
   Genes: PLES_08491 or PLES_08501
   KEGG R04380

31. R04134, EC 5.3.3.-
   2-oxohept-3-enedioate <=> 2-Oxohept-3-enedioate  (intracellular)
   Genes: PLES_08491 or PLES_08501
   KEGG R04134

Genes: PLES_02391, PLES_44511, MetaCyc_GHJW_239_MONOMER, MetaCyc_GHJW_4509_MONOMER, PLES_04191, MetaCyc_GHJW_420_MONOMER, PLES_14061, PLES_30921, PLES_58221, MetaCyc_GHJW_891_MONOMER, MetaCyc_GHJW_3072_MONOMER, MetaCyc_GHJW_3180_MONOMER, MetaCyc_GHJW_3211_MONOMER, MetaCyc_GHJW_3251_MONOMER, MetaCyc_GHJW_5918_MONOMER, PLES_28261, MetaCyc_GHJW_2869_MONOMER, PLES_28231, PLES_33161, MetaCyc_GHJW_3359_MONOMER, PLES_33141, MetaCyc_GHJW_3357_MONOMER, PLES_08471, MetaCyc_GHJW_862_MONOMER, PLES_08841, PLES_08851, PLES_08461, PLES_33571, PLES_08491, PLES_08501, PLES_08441, MetaCyc_GHJW_859_MONOMER, PLES_08431, MetaCyc_GHJW_858_MONOMER, PLES_08481, MetaCyc_GHJW_863_MONOMER, PLES_19031, PLES_27631, PLES_48261, PLES_19201, PLES_44461, PLES_33151, MetaCyc_GHJW_315_MONOMER, MetaCyc_GHJW_3358_MONOMER, PLES_28251, MetaCyc_GHJW_262_MONOMER

Subsystem: Tyrosine metabolism